Pathway: Arginine and proline metabolism - Acinetobacter baumannii AC29
KEGG pathway abw00330
Organism: Acinetobacter baumannii AC29 (Prokaryotes > Bacteria > other Gammaproteobacteria > Acinetobacter)
Projected from a reference pathway through KEGG orthologs, so not all of it need apply to this organism.
Class: Metabolism > Amino acid metabolism

## Arginine succinyltransferase pathway, arginine => glutamate (module M00879, complete in this genome)
1) L-Arginine => N2-Succinyl-L-arginine. Succinyl-CoA + L-Arginine <=> CoA + N2-Succinyl-L-arginine (R00832, EC 2.3.1.109). Catalysed by arginine N-succinyltransferase: BL01_04035.
2) N2-Succinyl-L-arginine => N2-Succinyl-L-ornithine. N2-Succinyl-L-arginine + 2 H2O <=> N2-Succinyl-L-ornithine + CO2 + 2 Ammonia (R04189, EC 3.5.3.23). Catalysed by succinylarginine dihydrolase: BL01_04025.
3) N2-Succinyl-L-ornithine => N-Succinyl-L-glutamate 5-semialdehyde. N2-Succinyl-L-ornithine + 2-Oxoglutarate <=> N-Succinyl-L-glutamate 5-semialdehyde + L-Glutamate (R04217, EC 2.6.1.81). Catalysed by succinylornithine aminotransferase: argD (BL01_04040).
4) N-Succinyl-L-glutamate 5-semialdehyde => N-Succinyl-L-glutamate. N-Succinyl-L-glutamate 5-semialdehyde + NAD+ + H2O <=> N-Succinyl-L-glutamate + NADH + H+ (R05049, EC 1.2.1.71). Catalysed by succinylglutamic semialdehyde dehydrogenase: astD (BL01_04030).
5) N-Succinyl-L-glutamate => L-Glutamate. N-Succinyl-L-glutamate + H2O <=> L-Glutamate + Succinate (R00411, EC 3.5.1.96). Catalysed by succinylglutamate desuccinylase: BL01_04020.

## Proline biosynthesis, glutamate => proline (module M00015, complete in this genome)
1) L-Glutamate => L-Glutamyl 5-phosphate. ATP + L-Glutamate <=> ADP + L-Glutamyl 5-phosphate (R00239, EC 2.7.2.11). Catalysed by glutamate 5-kinase: BL01_06325.
2) L-Glutamyl 5-phosphate => L-Glutamate 5-semialdehyde. L-Glutamate 5-semialdehyde + Orthophosphate + NADP+ <=> L-Glutamyl 5-phosphate + NADPH + H+ (R03313, EC 1.2.1.41). Catalysed by glutamate-5-semialdehyde dehydrogenase: BL01_17075.
3) L-Glutamate 5-semialdehyde <=> (S)-1-Pyrroline-5-carboxylate. L-Glutamate 5-semialdehyde <=> (S)-1-Pyrroline-5-carboxylate + H2O (R03314). Non-enzymatic.
4) (S)-1-Pyrroline-5-carboxylate <=> L-Proline. L-Proline + NADP+ <=> (S)-1-Pyrroline-5-carboxylate + NADPH + H+ (R01251, EC 1.5.1.2). Catalysed by pyrroline-5-carboxylate reductase: BL01_13655, BL01_16505.

## Proline degradation, proline => glutamate (module M00970, complete in this genome)
1) L-Proline => (S)-1-Pyrroline-5-carboxylate. L-Proline + Quinone <=> (S)-1-Pyrroline-5-carboxylate + Hydroquinone (R01253, EC 1.5.5.2). Catalysed by RHH-type transcriptional regulator, proline utilization regulon repressor / proline dehydrogenase / delta 1-pyrroline-5-carboxylate dehydrogenase: putA (BL01_18190).
2) (S)-1-Pyrroline-5-carboxylate <=> L-Glutamate 5-semialdehyde. L-Glutamate 5-semialdehyde <=> (S)-1-Pyrroline-5-carboxylate + H2O (R03314). Non-enzymatic.
3) L-Glutamate 5-semialdehyde => L-Glutamate. L-Glutamate 5-semialdehyde + NADP+ + H2O <=> L-Glutamate + NADPH + H+ (R13148, EC 1.2.1.88). Catalysed by RHH-type transcriptional regulator, proline utilization regulon repressor / proline dehydrogenase / delta 1-pyrroline-5-carboxylate dehydrogenase: putA.

## Further reactions
N4-Acetylaminobutanal => 4-Acetamidobutanoate. N4-Acetylaminobutanal + NAD+ + H2O <=> 4-Acetamidobutanoate + NADH + H+ (R05050, EC 1.2.1.3). Catalysed by aldehyde dehydrogenase (NAD+): BL01_04855.
Putrescine => gamma-L-Glutamylputrescine. ATP + L-Glutamate + Putrescine <=> ADP + Orthophosphate + gamma-L-Glutamylputrescine (R07414, EC 6.3.1.11). Catalysed by gamma-glutamylputrescine synthase: BL01_17250.
(S)-1-Pyrroline-5-carboxylate <=> L-Proline. L-Proline + NAD+ <=> (S)-1-Pyrroline-5-carboxylate + NADH + H+ (R01248, EC 1.5.1.2). Catalysed by pyrroline-5-carboxylate reductase: BL01_13655, BL01_16505.
4-Guanidinobutanamide => 4-Guanidinobutanoate. 4-Guanidinobutanamide + H2O <=> 4-Guanidinobutanoate + Ammonia (R03180, EC 3.5.1.4). Catalysed by amidase: BL01_00720.
4-Aminobutyraldehyde => 4-Aminobutanoate. 4-Aminobutyraldehyde + NADP+ + H2O <=> 4-Aminobutanoate + NADPH + H+ (R01986, EC 1.2.1.3). Catalysed by aldehyde dehydrogenase (NAD+): BL01_04855.
4-Aminobutyraldehyde => 4-Aminobutanoate. 4-Aminobutyraldehyde + NAD+ + H2O <=> 4-Aminobutanoate + NADH + H+ (R02549, EC 1.2.1.3). Catalysed by aldehyde dehydrogenase (NAD+): BL01_04855.
Putrescine => N-Acetylputrescine. Acetyl-CoA + Putrescine <=> CoA + N-Acetylputrescine (R01154, EC 2.3.1.57). Catalysed by diamine N-acetyltransferase: BL01_12210.
L-Glutamate 5-semialdehyde => L-Glutamate. L-Glutamate 5-semialdehyde + NAD+ + H2O <=> L-Glutamate + NADH + H+ (R00245, EC 1.2.1.88). Catalysed by RHH-type transcriptional regulator, proline utilization regulon repressor / proline dehydrogenase / delta 1-pyrroline-5-carboxylate dehydrogenase: putA.
(S)-1-Pyrroline-5-carboxylate => L-Glutamate. (S)-1-Pyrroline-5-carboxylate + NAD+ + 2 H2O <=> L-Glutamate + NADH + H+ (R00707, EC 1.2.1.88). Catalysed by RHH-type transcriptional regulator, proline utilization regulon repressor / proline dehydrogenase / delta 1-pyrroline-5-carboxylate dehydrogenase: putA.
L-1-Pyrroline-3-hydroxy-5-carboxylate => Hydroxyproline. Hydroxyproline + NAD+ <=> L-1-Pyrroline-3-hydroxy-5-carboxylate + NADH + H+ (R03291, EC 1.5.1.2). Catalysed by pyrroline-5-carboxylate reductase: BL01_13655, BL01_16505.
L-1-Pyrroline-3-hydroxy-5-carboxylate => Hydroxyproline. Hydroxyproline + NADP+ <=> L-1-Pyrroline-3-hydroxy-5-carboxylate + NADPH + H+ (R03293, EC 1.5.1.2). Catalysed by pyrroline-5-carboxylate reductase: BL01_13655, BL01_16505.
L-4-Hydroxyglutamate semialdehyde => L-erythro-4-Hydroxyglutamate. L-erythro-4-Hydroxyglutamate + NADH + H+ <=> L-4-Hydroxyglutamate semialdehyde + NAD+ + H2O (R05051, EC 1.2.1.88). Catalysed by RHH-type transcriptional regulator, proline utilization regulon repressor / proline dehydrogenase / delta 1-pyrroline-5-carboxylate dehydrogenase: putA.
L-erythro-4-Hydroxyglutamate => (4R)-4-Hydroxy-2-oxoglutarate. L-erythro-4-Hydroxyglutamate + 2-Oxoglutarate <=> (4R)-4-Hydroxy-2-oxoglutarate + L-Glutamate (R05052, EC 2.6.1.1). Catalysed by aspartate aminotransferase: BL01_06270.
L-1-Pyrroline-3-hydroxy-5-carboxylate => L-erythro-4-Hydroxyglutamate. L-1-Pyrroline-3-hydroxy-5-carboxylate + NAD+ + 2 H2O <=> L-erythro-4-Hydroxyglutamate + NADH + H+ (R04444, EC 1.2.1.88). Catalysed by RHH-type transcriptional regulator, proline utilization regulon repressor / proline dehydrogenase / delta 1-pyrroline-5-carboxylate dehydrogenase: putA.
L-1-Pyrroline-3-hydroxy-5-carboxylate => L-erythro-4-Hydroxyglutamate. L-1-Pyrroline-3-hydroxy-5-carboxylate + NADP+ + 2 H2O <=> L-erythro-4-Hydroxyglutamate + NADPH + H+ (R04445, EC 1.2.1.88). Catalysed by RHH-type transcriptional regulator, proline utilization regulon repressor / proline dehydrogenase / delta 1-pyrroline-5-carboxylate dehydrogenase: putA.
cis-3-Hydroxy-L-proline => 1-Pyrroline-2-carboxylate. cis-3-Hydroxy-L-proline <=> 1-Pyrroline-2-carboxylate + H2O (R11625, EC 4.2.1.171). Catalysed by cis-L-3-hydroxyproline dehydratase: BL01_04805.

## Modules complete in this genome
Proline biosynthesis, glutamate => proline (M00015)
Arginine succinyltransferase pathway, arginine => glutamate (M00879)
Proline degradation, proline => glutamate (M00970)
